Butirosin and neomycin biosynthesis in Roseburia hominis (strain DSM 16839 / NCIMB 14029 / A2-183)
Subsystem of Path2Models BMID000000140592, a genome-scale metabolic model of Roseburia hominis (strain DSM 16839 / NCIMB 14029 / A2-183). It holds 3 reactions and 4 genes.
The model assigns no subsystems; reactions are grouped by the KEGG pathway of their KEGG reaction, so a group may be only a fragment of its pathway. Arrows are two-way because the pipeline did not curate directions.

1. ATP:D-glucose 6-phosphotransferase (MNXR2720_i), EC 2.7.1.1, 2.7.1.2
   H(+) + beta-D-glucose 6-phosphate(2-) + ADP ⇌ ATP + D-glucopyranose  (intracellular)
   Genes: RHOM_RS13680
   KEGG R00299

2. FMNH2:NADP+ oxidoreductase (MNXR55424_i), EC 1.5.1.-, 1.5.1.29, 1.5.1.38, 1.5.1.39
   2 H(+) + flavin mononucleotide + NADPH ⇌ FMNH2 + NADP(+)  (intracellular)
   Genes: MetaCyc_GHYQ_1006_MONOMER
   KEGG R05706

3. FMNH2:NAD+ oxidoreductase (MNXR55427_i), EC 1.5.1.-, 1.5.1.29, 1.5.1.39, 1.5.1.41, 1.5.1.42
   2 H(+) + NADH(2-) + flavin mononucleotide ⇌ FMNH2 + NAD(+)  (intracellular)
   Genes: MetaCyc_GHYQ_1952_MONOMER or MetaCyc_GHYQ_2861_MONOMER
   KEGG R05705

Genes: RHOM_RS13680, MetaCyc_GHYQ_1006_MONOMER, MetaCyc_GHYQ_1952_MONOMER, MetaCyc_GHYQ_2861_MONOMER